One subsystem of test_model (matthiaskoenig/cy2fluxviz), a genome-scale metabolic model of Escherichia coli str. K-12 substr. MG1655: 306 reactions and 232 genes (part 2 of 2).

reaction | equation | compartment | EC | gene rule | PMID
L-histidine reversible transport via proton symport (periplasm) | H+ [periplasm] + L-Histidine [periplasm] <=> H+ [cytoplasm] + L-Histidine [cytoplasm] | several | - | aroP | -
L-homoserineserine efflux via proton symport | H+ [periplasm] + L-Homoserine [cytoplasm] => H+ [cytoplasm] + L-Homoserine [periplasm] | several | - | (rhtA) or (rhtB) | -
3-(3-hydroxyphenyl)propionate transport via proton symport, reversible (periplasm) | H+ [periplasm] + 3-(3-hydroxy-phenyl)propionate [periplasm] <=> H+ [cytoplasm] + 3-(3-hydroxy-phenyl)propionate [cytoplasm] | several | - | mhpT | -
Hypoxanthine transport (periplasm) | Hypoxanthine [periplasm] <=> Hypoxanthine [cytoplasm] | several | - | - | -
L-idonate transport via proton symport, reversible (periplasm) | H+ [periplasm] + L-Idonate [periplasm] <=> H+ [cytoplasm] + L-Idonate [cytoplasm] | several | 3.6.3 | idnT | -
L-isoleucine transport via ABC system (periplasm) | ATP [cytoplasm] + H2O [cytoplasm] + L-Isoleucine [periplasm] => ADP [cytoplasm] + H+ [cytoplasm] + Phosphate [cytoplasm] + L-Isoleucine [cytoplasm] | several | - | (livG) and (livF) and (livH) and (livJ) and (livM) | -
L-isoleucine reversible transport via proton symport (periplasm) | H+ [periplasm] + L-Isoleucine [periplasm] <=> H+ [cytoplasm] + L-Isoleucine [cytoplasm] | several | - | brnQ | -
Na+/myo-inositol symporter (periplasm) | Sodium [periplasm] + myo-Inositol [periplasm] => Sodium [cytoplasm] + myo-Inositol [cytoplasm] | several | - | yidK | -
inosine transport in via proton symport (periplasm) | H+ [periplasm] + Inosine [periplasm] => H+ [cytoplasm] + Inosine [cytoplasm] | several | - | nupG | -
inosine transport in via proton symport, reversible (periplasm) | H+ [periplasm] + Inosine [periplasm] <=> H+ [cytoplasm] + Inosine [cytoplasm] | several | - | xapB | -
isethionate transport via ABC system (periplasm) | ATP [cytoplasm] + H2O [cytoplasm] + Isethionic acid [periplasm] => ADP [cytoplasm] + H+ [cytoplasm] + Phosphate [cytoplasm] + Isethionic acid [cytoplasm] | several | - | (tauC) and (tauA) and (tauB) or (ssuB) and (ssuC) and (ssuA) | -
KDO(2)-lipid IV A transport via ABC system (periplasm) | ATP [cytoplasm] + H2O [cytoplasm] + KDO(2)-lipid IV(A) [cytoplasm] => ADP [cytoplasm] + H+ [cytoplasm] + Phosphate [cytoplasm] + KDO(2)-lipid IV(A) [periplasm] | several | - | msbA | -
L-leucine transport via ABC system (periplasm) | ATP [cytoplasm] + H2O [cytoplasm] + L-Leucine [periplasm] => ADP [cytoplasm] + H+ [cytoplasm] + Phosphate [cytoplasm] + L-Leucine [cytoplasm] | several | - | (livG) and (livF) and (livH) and (livJ) and (livM) or (livG) and (livF) and (livH) and (livK) and (livM) | -
L-leucine reversible transport via proton symport (periplasm) | H+ [periplasm] + L-Leucine [periplasm] <=> H+ [cytoplasm] + L-Leucine [cytoplasm] | several | - | brnQ | -
L-Lyxose transport via proton symport (periplasm) | H+ [periplasm] + L-Lyxose [periplasm] => H+ [cytoplasm] + L-Lyxose [cytoplasm] | several | - | rhaT | -
L-lactate reversible transport via proton symport (periplasm) | H+ [periplasm] + L-Lactate [periplasm] <=> H+ [cytoplasm] + L-Lactate [cytoplasm] | several | - | (lldP) or (glcA) | -
D-Malate transport via proton symport (2 H) (periplasm) | 2 H+ [periplasm] + D-Malate [periplasm] => 2 H+ [cytoplasm] + D-Malate [cytoplasm] | several | - | dctA | -
maltohexaose transport via ABC system (periplasm) | ATP [cytoplasm] + H2O [cytoplasm] + Maltohexaose [periplasm] => ADP [cytoplasm] + H+ [cytoplasm] + Phosphate [cytoplasm] + Maltohexaose [cytoplasm] | several | - | (malK) and (malG) and (malF) and (malE) | -
maltopentaose transport via ABC system (periplasm) | ATP [cytoplasm] + H2O [cytoplasm] + Maltopentaose [periplasm] => ADP [cytoplasm] + H+ [cytoplasm] + Phosphate [cytoplasm] + Maltopentaose [cytoplasm] | several | - | (malG) and (malK) and (malF) and (malE) | -
Maltotriose transport via ABC system (periplasm) | ATP [cytoplasm] + H2O [cytoplasm] + Maltotriose [periplasm] => ADP [cytoplasm] + H+ [cytoplasm] + Phosphate [cytoplasm] + Maltotriose [cytoplasm] | several | 3.6.3 | (malG) and (malK) and (malF) and (malE) | -
maltotetraose transport via ABC system (periplasm) | ATP [cytoplasm] + H2O [cytoplasm] + Maltotetraose [periplasm] => ADP [cytoplasm] + H+ [cytoplasm] + Phosphate [cytoplasm] + Maltotetraose [cytoplasm] | several | 3.6.3 | (malK) and (malG) and (malF) and (malE) | -
maltose transport via ABC system (periplasm) | ATP [cytoplasm] + H2O [cytoplasm] + Maltose [periplasm] => ADP [cytoplasm] + H+ [cytoplasm] + Phosphate [cytoplasm] + Maltose [cytoplasm] | several | 3.6.3.19 | (malG) and (malK) and (malF) and (malE) | -
maltose transport via PEP:Pyr PTS (periplasm) | Phosphoenolpyruvate [cytoplasm] + Maltose [periplasm] => Pyruvate [cytoplasm] + Maltose 6'-phosphate [cytoplasm] | several | - | (ptsH) and (malX) and (crr) and (ptsI) | -
Malate transport via proton symport (2 H) (periplasm) | 2 H+ [periplasm] + L-Malate [periplasm] => 2 H+ [cytoplasm] + L-Malate [cytoplasm] | several | - | dctA | -
Malate transport via proton symport (3 H) (periplasm) | 3 H+ [periplasm] + L-Malate [periplasm] => 3 H+ [cytoplasm] + L-Malate [cytoplasm] | several | - | (dcuB) or (dcuA) | -
Mannose-6-phosphate transport via phosphate antiport (periplasm) | 2 Phosphate [cytoplasm] + D-Mannose 6-phosphate [periplasm] => 2 Phosphate [periplasm] + D-Mannose 6-phosphate [cytoplasm] | several | - | uhpT | -
2-O-alpha-mannosyl-D-glycerate transport via PEP:Pyr PTS (periplasm) | Phosphoenolpyruvate [cytoplasm] + 2(alpha-D-Mannosyl)-D-glycerate [periplasm] => Pyruvate [cytoplasm] + 2(alpha-D-Mannosyl-6-phosphate)-D-glycerate [cytoplasm] | several | - | (ptsH) and (ptsI) and (mngA) | -
D-mannose transport via PEP:Pyr PTS (periplasm) | Phosphoenolpyruvate [cytoplasm] + D-Mannose [periplasm] => Pyruvate [cytoplasm] + D-Mannose 6-phosphate [cytoplasm] | several | - | (ptsH) and (ptsI) and (manY) and (manX) and (manZ) | -
D-methionine transport via ABC system (periplasm) | ATP [cytoplasm] + H2O [cytoplasm] + D-Methionine [periplasm] => ADP [cytoplasm] + H+ [cytoplasm] + Phosphate [cytoplasm] + D-Methionine [cytoplasm] | several | - | (metQ) and (metN) and (metI) | -
L-methionine S-oxide transport via ABC system (periplasm) | ATP [cytoplasm] + H2O [cytoplasm] + L-Methionine Sulfoxide [periplasm] => ADP [cytoplasm] + H+ [cytoplasm] + Phosphate [cytoplasm] + L-Methionine Sulfoxide [cytoplasm] | several | - | - | -
L-methionine R-oxide transport via ABC system (periplasm) | ATP [cytoplasm] + H2O [cytoplasm] + L-methionine-R-sulfoxide [periplasm] => ADP [cytoplasm] + H+ [cytoplasm] + Phosphate [cytoplasm] + L-methionine-R-sulfoxide [cytoplasm] | several | - | - | -
L-methionine transport via ABC system (periplasm) | ATP [cytoplasm] + H2O [cytoplasm] + L-Methionine [periplasm] => ADP [cytoplasm] + H+ [cytoplasm] + Phosphate [cytoplasm] + L-Methionine [cytoplasm] | several | - | (metQ) and (metN) and (metI) | -
S-methylmethionine permease (periplasm) | H+ [periplasm] + S-Methyl-L-methionine [periplasm] => H+ [cytoplasm] + S-Methyl-L-methionine [cytoplasm] | several | - | mmuP | -
mannitol transport via PEP:Pyr PTS (periplasm) | Phosphoenolpyruvate [cytoplasm] + D-Mannitol [periplasm] => Pyruvate [cytoplasm] + D-Mannitol 1-phosphate [cytoplasm] | several | - | (ptsH) and (ptsI) and (mtlA) | -
manganese (Mn+2) transport in via proton symport (periplasm) | H+ [periplasm] + Mn2+ [periplasm] => H+ [cytoplasm] + Mn2+ [cytoplasm] | several | - | mntH | -
methanesulfonate transport via ABC system (periplasm) | ATP [cytoplasm] + H2O [cytoplasm] + methanesulfonate [periplasm] => ADP [cytoplasm] + H+ [cytoplasm] + Phosphate [cytoplasm] + methanesulfonate [cytoplasm] | several | - | (ssuB) and (ssuC) and (ssuA) | -
Nicotinic acid uptake (periplasm) | Nicotinate [periplasm] => Nicotinate [cytoplasm] | several | - | - | -
NMN permease (periplasm) | NMN [periplasm] => NMN [cytoplasm] | several | - | pnuC | -
NMN transport via NMN glycohydrolase (periplasm) | H2O [cytoplasm] + NMN [periplasm] => H+ [cytoplasm] + alpha-D-Ribose 5-phosphate [cytoplasm] + Nicotinamide [cytoplasm] | several | 3.2.2.14 | - | -
Orotate transport via proton symport (2 H) (periplasm) | 2 H+ [periplasm] + Orotate [periplasm] => 2 H+ [cytoplasm] + Orotate [cytoplasm] | several | - | dctA | -
phosphatidate transport via ABC system (n-C12:0, periplasm) | ATP [cytoplasm] + H2O [cytoplasm] + 1,2-didodecanoyl-sn-glycerol 3-phosphate [cytoplasm] => ADP [cytoplasm] + H+ [cytoplasm] + Phosphate [cytoplasm] + 1,2-didodecanoyl-sn-glycerol 3-phosphate [periplasm] | several | - | msbA | -
phosphatidate transport via ABC system (n-C14:0, periplasm) | ATP [cytoplasm] + H2O [cytoplasm] + 1,2-ditetradecanoyl-sn-glycerol 3-phosphate [cytoplasm] => ADP [cytoplasm] + H+ [cytoplasm] + Phosphate [cytoplasm] + 1,2-ditetradecanoyl-sn-glycerol 3-phosphate [periplasm] | several | - | msbA | -
phosphatidate transport via ABC system (n-C14:1, periplasm) | ATP [cytoplasm] + H2O [cytoplasm] + 1,2-ditetradec-7-enoyl-sn-glycerol 3-phosphate [cytoplasm] => ADP [cytoplasm] + H+ [cytoplasm] + Phosphate [cytoplasm] + 1,2-ditetradec-7-enoyl-sn-glycerol 3-phosphate [periplasm] | several | - | msbA | -
phosphatidate transport via ABC system (n-C16:0, periplasm) | ATP [cytoplasm] + H2O [cytoplasm] + 1,2-dihexadecanoyl-sn-glycerol 3-phosphate [cytoplasm] => ADP [cytoplasm] + H+ [cytoplasm] + Phosphate [cytoplasm] + 1,2-dihexadecanoyl-sn-glycerol 3-phosphate [periplasm] | several | - | msbA | -
phosphatidate transport via ABC system (n-C16:1, periplasm) | ATP [cytoplasm] + H2O [cytoplasm] + 1,2-dihexadec-9-enoyl-sn-glycerol 3-phosphate [cytoplasm] => ADP [cytoplasm] + H+ [cytoplasm] + Phosphate [cytoplasm] + 1,2-dihexadec-9-enoyl-sn-glycerol 3-phosphate [periplasm] | several | - | msbA | -
phosphatidate transport via ABC system (n-C18:0, periplasm) | ATP [cytoplasm] + H2O [cytoplasm] + 1,2-dioctadecanoyl-sn-glycerol 3-phosphate [cytoplasm] => ADP [cytoplasm] + H+ [cytoplasm] + Phosphate [cytoplasm] + 1,2-dioctadecanoyl-sn-glycerol 3-phosphate [periplasm] | several | - | msbA | -
phosphatidate transport via ABC system (n-C18:1, periplasm) | ATP [cytoplasm] + H2O [cytoplasm] + 1,2-dioctadec-11-enoyl-sn-glycerol 3-phosphate [cytoplasm] => ADP [cytoplasm] + H+ [cytoplasm] + Phosphate [cytoplasm] + 1,2-dioctadec-11-enoyl-sn-glycerol 3-phosphate [periplasm] | several | - | msbA | -
phenylacetaldehyde reversible transport via proton symport (periplasm) | H+ [periplasm] + Phenylacetaldehyde [periplasm] <=> H+ [cytoplasm] + Phenylacetaldehyde [cytoplasm] | several | - | - | -
phosphatidylethanolamine transport via ABC system (n-C12:0, periplasm) | ATP [cytoplasm] + H2O [cytoplasm] + phosphatidylethanolamine (didodecanoyl, n-C12:0) [cytoplasm] => ADP [cytoplasm] + H+ [cytoplasm] + Phosphate [cytoplasm] + phosphatidylethanolamine (didodecanoyl, n-C12:0) [periplasm] | several | - | msbA | -
phosphatidylethanolamine transport via ABC system (n-C14:0, periplasm) | ATP [cytoplasm] + H2O [cytoplasm] + phosphatidylethanolamine (ditetradecanoyl, n-C14:0) [cytoplasm] => ADP [cytoplasm] + H+ [cytoplasm] + Phosphate [cytoplasm] + phosphatidylethanolamine (ditetradecanoyl, n-C14:0) [periplasm] | several | - | msbA | -
phosphatidylethanolamine transport via ABC system (n-C14:1, periplasm) | ATP [cytoplasm] + H2O [cytoplasm] + phosphatidylethanolamine (ditetradec-7-enoyl, n-C14:1) [cytoplasm] => ADP [cytoplasm] + H+ [cytoplasm] + Phosphate [cytoplasm] + phosphatidylethanolamine (ditetradec-7-enoyl, n-C14:1) [periplasm] | several | - | msbA | -
phosphatidylethanolamine transport via ABC system (n-C16:0, periplasm) | ATP [cytoplasm] + H2O [cytoplasm] + phosphatidylethanolamine (dihexadecanoyl, n-C16:0) [cytoplasm] => ADP [cytoplasm] + H+ [cytoplasm] + Phosphate [cytoplasm] + phosphatidylethanolamine (dihexadecanoyl, n-C16:0) [periplasm] | several | - | msbA | -
phosphatidylethanolamine transport via ABC system (n-C16:1, periplasm) | ATP [cytoplasm] + H2O [cytoplasm] + phosphatidylethanolamine (dihexadec-9enoyl, n-C16:1) [cytoplasm] => ADP [cytoplasm] + H+ [cytoplasm] + Phosphate [cytoplasm] + phosphatidylethanolamine (dihexadec-9enoyl, n-C16:1) [periplasm] | several | - | msbA | -
phosphatidylethanolamine transport via ABC system (n-C18:0, periplasm) | ATP [cytoplasm] + H2O [cytoplasm] + phosphatidylethanolamine (dioctadecanoyl, n-C18:0) [cytoplasm] => ADP [cytoplasm] + H+ [cytoplasm] + Phosphate [cytoplasm] + phosphatidylethanolamine (dioctadecanoyl, n-C18:0) [periplasm] | several | - | msbA | -
phosphatidylethanolamine transport via ABC system (n-C18:1, periplasm) | ATP [cytoplasm] + H2O [cytoplasm] + phosphatidylethanolamine (dioctadec-11-enoyl, n-C18:1) [cytoplasm] => ADP [cytoplasm] + H+ [cytoplasm] + Phosphate [cytoplasm] + phosphatidylethanolamine (dioctadec-11-enoyl, n-C18:1) [periplasm] | several | - | msbA | -
phosphatidylglycerol transport via ABC system (n-C12:0, periplasm) | ATP [cytoplasm] + H2O [cytoplasm] + Phosphatidylglycerol (didodecanoyl, n-C12:0) [cytoplasm] => ADP [cytoplasm] + H+ [cytoplasm] + Phosphate [cytoplasm] + Phosphatidylglycerol (didodecanoyl, n-C12:0) [periplasm] | several | - | msbA | -
phosphatidylglycerol transport via ABC system (n-C14:0, periplasm) | ATP [cytoplasm] + H2O [cytoplasm] + Phosphatidylglycerol (ditetradecanoyl, n-C14:0) [cytoplasm] => ADP [cytoplasm] + H+ [cytoplasm] + Phosphate [cytoplasm] + Phosphatidylglycerol (ditetradecanoyl, n-C14:0) [periplasm] | several | - | msbA | -
phosphatidylglycerol transport via ABC system (n-C14:1, periplasm) | ATP [cytoplasm] + H2O [cytoplasm] + Phosphatidylglycerol (ditetradec-7-enoyl, n-C14:1) [cytoplasm] => ADP [cytoplasm] + H+ [cytoplasm] + Phosphate [cytoplasm] + Phosphatidylglycerol (ditetradec-7-enoyl, n-C14:1) [periplasm] | several | - | msbA | -
phosphatidylglycerol transport via ABC system (n-C16:0, periplasm) | ATP [cytoplasm] + H2O [cytoplasm] + Phosphatidylglycerol (dihexadecanoyl, n-C16:0) [cytoplasm] => ADP [cytoplasm] + H+ [cytoplasm] + Phosphate [cytoplasm] + Phosphatidylglycerol (dihexadecanoyl, n-C16:0) [periplasm] | several | - | msbA | -
phosphatidylglycerol transport via ABC system (n-C16:1, periplasm) | ATP [cytoplasm] + H2O [cytoplasm] + Phosphatidylglycerol (dihexadec-9-enoyl, n-C16:1) [cytoplasm] => ADP [cytoplasm] + H+ [cytoplasm] + Phosphate [cytoplasm] + Phosphatidylglycerol (dihexadec-9-enoyl, n-C16:1) [periplasm] | several | - | msbA | -
phosphatidylglycerol transport via ABC system (n-C18:0, periplasm) | ATP [cytoplasm] + H2O [cytoplasm] + Phosphatidylglycerol (dioctadecanoyl, n-C18:0) [cytoplasm] => ADP [cytoplasm] + H+ [cytoplasm] + Phosphate [cytoplasm] + Phosphatidylglycerol (dioctadecanoyl, n-C18:0) [periplasm] | several | - | msbA | -
phosphatidylglycerol transport via ABC system (n-C18:1, periplasm) | ATP [cytoplasm] + H2O [cytoplasm] + Phosphatidylglycerol (dioctadec-11-enoyl, n-C18:1) [cytoplasm] => ADP [cytoplasm] + H+ [cytoplasm] + Phosphate [cytoplasm] + Phosphatidylglycerol (dioctadec-11-enoyl, n-C18:1) [periplasm] | several | - | msbA | -
phosphatidylglycerophosphate transport via ABC system (n-C12:0, periplasm) | ATP [cytoplasm] + H2O [cytoplasm] + Phosphatidylglycerophosphate (didodecanoyl, n-C12:0) [cytoplasm] => ADP [cytoplasm] + H+ [cytoplasm] + Phosphate [cytoplasm] + Phosphatidylglycerophosphate (didodecanoyl, n-C12:0) [periplasm] | several | - | msbA | -
phosphatidylglycerophosphate transport via ABC system (n-C14:0, periplasm) | ATP [cytoplasm] + H2O [cytoplasm] + Phosphatidylglycerophosphate (ditetradecanoyl, n-C14:0) [cytoplasm] => ADP [cytoplasm] + H+ [cytoplasm] + Phosphate [cytoplasm] + Phosphatidylglycerophosphate (ditetradecanoyl, n-C14:0) [periplasm] | several | - | msbA | -
phosphatidylglycerophosphate transport via ABC system (n-C14:1, periplasm) | ATP [cytoplasm] + H2O [cytoplasm] + Phosphatidylglycerophosphate (ditetradec-7-enoyl, n-C14:1) [cytoplasm] => ADP [cytoplasm] + H+ [cytoplasm] + Phosphate [cytoplasm] + Phosphatidylglycerophosphate (ditetradec-7-enoyl, n-C14:1) [periplasm] | several | - | msbA | -
phosphatidylglycerophosphate transport via ABC system (n-C16:0, periplasm) | ATP [cytoplasm] + H2O [cytoplasm] + Phosphatidylglycerophosphate (dihexadecanoyl, n-C16:0) [cytoplasm] => ADP [cytoplasm] + H+ [cytoplasm] + Phosphate [cytoplasm] + Phosphatidylglycerophosphate (dihexadecanoyl, n-C16:0) [periplasm] | several | - | msbA | -
phosphatidylglycerophosphate transport via ABC system (n-C16:1, periplasm) | ATP [cytoplasm] + H2O [cytoplasm] + Phosphatidylglycerophosphate (dihexadec-9-enoyl, n-C16:1) [cytoplasm] => ADP [cytoplasm] + H+ [cytoplasm] + Phosphate [cytoplasm] + Phosphatidylglycerophosphate (dihexadec-9-enoyl, n-C16:1) [periplasm] | several | - | msbA | -
phosphatidylglycerophosphate transport via ABC system (n-C18:0, periplasm) | ATP [cytoplasm] + H2O [cytoplasm] + Phosphatidylglycerophosphate (dioctadecanoyl, n-C18:0) [cytoplasm] => ADP [cytoplasm] + H+ [cytoplasm] + Phosphate [cytoplasm] + Phosphatidylglycerophosphate (dioctadecanoyl, n-C18:0) [periplasm] | several | - | msbA | -
phosphatidylglycerophosphate transport via ABC system (n-C18:1, periplasm) | ATP [cytoplasm] + H2O [cytoplasm] + Phosphatidylglycerophosphate (dioctadec-11-enoyl, n-C18:1) [cytoplasm] => ADP [cytoplasm] + H+ [cytoplasm] + Phosphate [cytoplasm] + Phosphatidylglycerophosphate (dioctadec-11-enoyl, n-C18:1) [periplasm] | several | - | msbA | -
protoheme transport via ABC system (periplasm) | ATP [cytoplasm] + H2O [cytoplasm] + Protoheme [cytoplasm] => ADP [cytoplasm] + H+ [cytoplasm] + Phosphate [cytoplasm] + Protoheme [periplasm] | several | 3.6.3.41 | (ccmA) and (ccmC) and (ccmB) | -
L-phenylalanine reversible transport via proton symport (periplasm) | H+ [periplasm] + L-Phenylalanine [periplasm] <=> H+ [cytoplasm] + L-Phenylalanine [cytoplasm] | several | - | (pheP) or (aroP) | -
Pantothenate sodium symporter (periplasm) | Sodium [periplasm] + (R)-Pantothenate [periplasm] => Sodium [cytoplasm] + (R)-Pantothenate [cytoplasm] | several | - | panF | -
propanal transport via channel (periplasm) | Propanal [cytoplasm] <=> Propanal [periplasm] | several | - | - | -
Na+/Propionate symporter (periplasm) | Sodium [periplasm] + Propionate (n-C3:0) [periplasm] => Propionate (n-C3:0) [cytoplasm] + Sodium [cytoplasm] | several | - | putP | -
3-phenylpropionate transport via proton symport, reversible (periplasm) | H+ [periplasm] + Phenylpropanoate [periplasm] <=> H+ [cytoplasm] + Phenylpropanoate [cytoplasm] | several | - | hcaT | -
L-Prolinylglycine (Pro-Gly) transport via ABC system (periplasm) | ATP [cytoplasm] + H2O [cytoplasm] + L-Prolinylglycine [periplasm] => ADP [cytoplasm] + H+ [cytoplasm] + Phosphate [cytoplasm] + L-Prolinylglycine [cytoplasm] | several | - | (dppB) and (dppF) and (dppD) and (dppC) and (dppA) | -
L-proline transport via ABC system (periplasm) | ATP [cytoplasm] + H2O [cytoplasm] + L-Proline [periplasm] => ADP [cytoplasm] + H+ [cytoplasm] + Phosphate [cytoplasm] + L-Proline [cytoplasm] | several | - | (proX) and (proV) and (proW) | -
L-proline reversible transport via proton symport (periplasm) | H+ [periplasm] + L-Proline [periplasm] <=> H+ [cytoplasm] + L-Proline [cytoplasm] | several | - | proP | -
Na+/Proline-L symporter (periplasm) | Sodium [periplasm] + L-Proline [periplasm] => Sodium [cytoplasm] + L-Proline [cytoplasm] | several | - | putP | -
psicoselysine transport via proton symport (periplasm) | H+ [periplasm] + psicoselysine [periplasm] => H+ [cytoplasm] + psicoselysine [cytoplasm] | several | - | frlA | -
putrescine transport via ABC system (periplasm) | ATP [cytoplasm] + H2O [cytoplasm] + Putrescine [periplasm] => ADP [cytoplasm] + H+ [cytoplasm] + Phosphate [cytoplasm] + Putrescine [cytoplasm] | several | 3.6.3.31 | (potD) and (potC) and (potB) and (potA) or (ydcV) and (ydcU) and (ydcS) and (ydcT) or (potI) and (potG) and (potH) and (potF) | -
putrescine/ornithine antiporter (periplasm) | Ornithine [cytoplasm] + Putrescine [periplasm] <=> Putrescine [cytoplasm] + Ornithine [periplasm] | several | - | potE | -
arginine/ornithine antiporter (periplasm) | Ornithine [cytoplasm] + L-Arginine [periplasm] <=> L-Arginine [cytoplasm] + Ornithine [periplasm] | several | - | ydgI | -
Arginine/agmatine antiport (periplasm) | Agmatine [cytoplasm] + L-Arginine [periplasm] <=> Agmatine [periplasm] + L-Arginine [cytoplasm] | several | - | adiC | -
L-arginine transport out via proton antiport (cytoplasm to periplasm) | H+ [periplasm] + L-Arginine [cytoplasm] => H+ [cytoplasm] + L-Arginine [periplasm] | several | - | argO | -
L-arginine transport via ABC system (periplasm) | ATP [cytoplasm] + H2O [cytoplasm] + L-Arginine [periplasm] => ADP [cytoplasm] + H+ [cytoplasm] + Phosphate [cytoplasm] + L-Arginine [cytoplasm] | several | 3.6.3.21 | (artJ) and (artM) and (artI) and (artP) and (artQ) or (argT) and (hisM) and (hisQ) and (hisP) | -
ornithine transport via ABC system (periplasm) | ATP [cytoplasm] + H2O [cytoplasm] + Ornithine [periplasm] => ADP [cytoplasm] + H+ [cytoplasm] + Phosphate [cytoplasm] + Ornithine [cytoplasm] | several | 3.6.3.21 | (argT) and (hisQ) and (hisM) and (hisP) | -
putrescine transport in via proton symport | H+ [periplasm] + Putrescine [periplasm] => H+ [cytoplasm] + Putrescine [cytoplasm] | several | - | (puuP) or (potE) | -
D-ribose transport via ABC system (periplasm) | ATP [cytoplasm] + H2O [cytoplasm] + D-Ribose [periplasm] => ADP [cytoplasm] + H+ [cytoplasm] + Phosphate [cytoplasm] + D-Ribose [cytoplasm] | several | 3.6.3.17 | (yjfF) and (ytfR) and (ytfQ) and (ytfT) or (alsA) and (alsC) and (alsB) or (rbsC) and (rbsA) and (rbsD) and (rbsB) | -
L-rhamnose transport via proton symport (periplasm) | H+ [periplasm] + L-Rhamnose [periplasm] => H+ [cytoplasm] + L-Rhamnose [cytoplasm] | several | - | rhaT | -
D-sorbitol transport via PEP:Pyr PTS (periplasm) | Phosphoenolpyruvate [cytoplasm] + D-Sorbitol [periplasm] => Pyruvate [cytoplasm] + D-Sorbitol 6-phosphate [cytoplasm] | several | - | (ptsH) and (srlE) and (srlA) and (ptsI) and (srlB) | -
L-serine reversible transport via proton symport (periplasm) | H+ [periplasm] + L-Serine [periplasm] <=> H+ [cytoplasm] + L-Serine [cytoplasm] | several | - | (sdaC) or (tdcC) | -
L-serine via sodium symport (periplasm) | Sodium [periplasm] + L-Serine [periplasm] => Sodium [cytoplasm] + L-Serine [cytoplasm] | several | - | sstT | -
shikimate transport in via proton symport (periplasm) | H+ [periplasm] + Shikimate [periplasm] => H+ [cytoplasm] + Shikimate [cytoplasm] | several | - | shiA | -
spermidine transport via ABC system (periplasm) | ATP [cytoplasm] + H2O [cytoplasm] + Spermidine [periplasm] => ADP [cytoplasm] + H+ [cytoplasm] + Phosphate [cytoplasm] + Spermidine [cytoplasm] | several | 3.6.3.31 | (ydcU) and (ydcV) and (ydcS) and (ydcT) or (potD) and (potC) and (potB) and (potA) | -
sulfoacetate transport via ABC system (periplasm) | ATP [cytoplasm] + H2O [cytoplasm] + sulfoacetate [periplasm] => ADP [cytoplasm] + H+ [cytoplasm] + Phosphate [cytoplasm] + sulfoacetate [cytoplasm] | several | - | (ssuB) and (ssuA) and (ssuC) | -
taurine transport via ABC system (periplasm) | ATP [cytoplasm] + H2O [cytoplasm] + Taurine [periplasm] => ADP [cytoplasm] + H+ [cytoplasm] + Phosphate [cytoplasm] + Taurine [cytoplasm] | several | 3.6.3.36 | (tauC) and (tauA) and (tauB) | -
thiol:disulfide reductase (DsbC) | protein disulfide isomerase II (oxidized) [periplasm] + fused thiol:disulfide interchange protein (reduced) [cytoplasm] => protein disulfide isomerase II (reduced) [periplasm] + fused thiol:disulfide interchange protein (oxidized) [cytoplasm] | several | - | (dsbC) and (dsbD) | -
thiol:disulfide reductase (DsbG) | fused thiol:disulfide interchange protein (reduced) [cytoplasm] + periplasmic disulfide isomerase/thiol-disulphide oxidase (oxidized) [periplasm] => fused thiol:disulfide interchange protein (oxidized) [cytoplasm] + periplasmic disulfide isomerase/thiol-disulphide oxidase (reduced) [periplasm] | several | - | (dsbD) and (dsbG) | -
thymidine transport in via proton symport (periplasm) | H+ [periplasm] + Thymidine [periplasm] => H+ [cytoplasm] + Thymidine [cytoplasm] | several | - | (nupG) or (nupC) | -
thymidine transport in via proton symport, reversible (periplasm) | H+ [periplasm] + Thymidine [periplasm] <=> H+ [cytoplasm] + Thymidine [cytoplasm] | several | - | xapB | -
thiamine transport via ABC system (periplasm) | ATP [cytoplasm] + H2O [cytoplasm] + Thiamin [periplasm] => ADP [cytoplasm] + H+ [cytoplasm] + Phosphate [cytoplasm] + Thiamin [cytoplasm] | several | - | (thiQ) and (thiP) and (thiB) | -
thymine transport out via proton antiport (periplasm) | H+ [periplasm] + Thymine [cytoplasm] => H+ [cytoplasm] + Thymine [periplasm] | several | - | - | -
trehalose transport via PEP:Pyr PTS (periplasm) | Phosphoenolpyruvate [cytoplasm] + Trehalose [periplasm] => Pyruvate [cytoplasm] + alpha,alpha'-Trehalose 6-phosphate [cytoplasm] | several | 2.7.1.69 | (ptsH) and (crr) and (ptsI) and (treB) | -
L-tryptophan reversible transport via proton symport (periplasm) | H+ [periplasm] + L-Tryptophan [periplasm] <=> H+ [cytoplasm] + L-Tryptophan [cytoplasm] | several | - | (aroP) or (tnaB) or (mtr) | -
L-tyrosine reversible transport via proton symport (periplasm) | H+ [periplasm] + L-Tyrosine [periplasm] <=> H+ [cytoplasm] + L-Tyrosine [cytoplasm] | several | - | (tyrP) or (pheP) or (aroP) | -
uracil transport in via proton symport (periplasm) | H+ [periplasm] + Uracil [periplasm] => H+ [cytoplasm] + Uracil [cytoplasm] | several | - | uraA | -
uracil transport in via proton symport, reversible (periplasm) | H+ [periplasm] + Uracil [periplasm] <=> H+ [cytoplasm] + Uracil [cytoplasm] | several | - | rutG | -
Urea transport via facilitate diffusion (periplasm) | Urea [periplasm] <=> Urea [cytoplasm] | several | - | glpF | -
uridine transport in via proton symport (periplasm) | H+ [periplasm] + Uridine [periplasm] => H+ [cytoplasm] + Uridine [cytoplasm] | several | - | (nupG) or (nupC) | -
uridine transport in via proton symport, reversible (periplasm) | H+ [periplasm] + Uridine [periplasm] <=> H+ [cytoplasm] + Uridine [cytoplasm] | several | - | xapB | -
L-valine transport via ABC system (periplasm) | ATP [cytoplasm] + H2O [cytoplasm] + L-Valine [periplasm] => ADP [cytoplasm] + H+ [cytoplasm] + Phosphate [cytoplasm] + L-Valine [cytoplasm] | several | - | (livG) and (livF) and (livJ) and (livH) and (livM) | -
L-valine reversible transport via proton symport (periplasm) | H+ [periplasm] + L-Valine [periplasm] <=> H+ [cytoplasm] + L-Valine [cytoplasm] | several | - | brnQ | -
xanthine transport in via proton symport (periplasm) | H+ [periplasm] + Xanthine [periplasm] => H+ [cytoplasm] + Xanthine [cytoplasm] | several | - | xanP | -
xanthine reversible transport (periplasm) | Xanthine [periplasm] <=> Xanthine [cytoplasm] | several | - | - | -
Xanthosine transport via proton symport (periplasm) | H+ [periplasm] + Xanthosine [periplasm] <=> H+ [cytoplasm] + Xanthosine [cytoplasm] | several | - | xapB | -
L-xylulose transport in via proton symport (periplasm) | H+ [periplasm] + L-Xylulose [periplasm] => H+ [cytoplasm] + L-Xylulose [cytoplasm] | several | - | (yiaM) and (yiaN) and (yiaO) | -
D-xylose transport via ABC system (periplasm) | ATP [cytoplasm] + H2O [cytoplasm] + D-Xylose [periplasm] => ADP [cytoplasm] + H+ [cytoplasm] + Phosphate [cytoplasm] + D-Xylose [cytoplasm] | several | - | (xylH) and (xylF) and (xylG) | -
D-xylose transport in via proton symport (periplasm) | H+ [periplasm] + D-Xylose [periplasm] => H+ [cytoplasm] + D-Xylose [cytoplasm] | several | - | xylE | -
L-arabinose transport via ABC system (periplasm) | ATP [cytoplasm] + H2O [cytoplasm] + L-Arabinose [periplasm] => ADP [cytoplasm] + H+ [cytoplasm] + Phosphate [cytoplasm] + L-Arabinose [cytoplasm] | several | 3.6.3.17 | (araG) and (araH) and (araF) | -
L-arabinose transport via proton symport (periplasm) | H+ [periplasm] + L-Arabinose [periplasm] <=> H+ [cytoplasm] + L-Arabinose [cytoplasm] | several | - | araE | -
L-arabinose transport via proton antiport (periplasm) | H+ [periplasm] + L-Arabinose [cytoplasm] => H+ [cytoplasm] + L-Arabinose [periplasm] | several | - | ydeA | -
Lysine/Cadaverine antiporter (periplasm) | H+ [periplasm] + 1,5-Diaminopentane [cytoplasm] + L-Lysine [periplasm] => H+ [cytoplasm] + 1,5-Diaminopentane [periplasm] + L-Lysine [cytoplasm] | several | - | cadB | -
L-lysine transport out via proton antiport (cytoplasm to periplasm) | H+ [periplasm] + L-Lysine [cytoplasm] => H+ [cytoplasm] + L-Lysine [periplasm] | several | - | argO | -
L-lysine transport via ABC system (periplasm) | ATP [cytoplasm] + H2O [cytoplasm] + L-Lysine [periplasm] => ADP [cytoplasm] + H+ [cytoplasm] + Phosphate [cytoplasm] + L-Lysine [cytoplasm] | several | 3.6.3.21 | (argT) and (hisM) and (hisQ) and (hisP) | -
L-lysine transport in via proton symport (periplasm) | H+ [periplasm] + L-Lysine [periplasm] => H+ [cytoplasm] + L-Lysine [cytoplasm] | several | - | lysP | -
D-carnitine transport via ABC system (periplasm) | ATP [cytoplasm] + H2O [cytoplasm] + D-Carnitine [periplasm] => ADP [cytoplasm] + H+ [cytoplasm] + Phosphate [cytoplasm] + D-Carnitine [cytoplasm] | several | - | (proV) and (proX) and (proW) | -
D-carnitine outward transport (H+ antiport) | H+ [periplasm] + D-Carnitine [periplasm] <=> H+ [cytoplasm] + D-Carnitine [cytoplasm] | several | - | proP | -
L-carnitine/D-carnitine antiporter (periplasm) | D-Carnitine [cytoplasm] + L-Carnitine [periplasm] => L-Carnitine [cytoplasm] + D-Carnitine [periplasm] | several | - | caiT | -
L-cysteine export via ABC system (cytoplasm to periplasm) | ATP [cytoplasm] + H2O [cytoplasm] + L-Cysteine [cytoplasm] => ADP [cytoplasm] + H+ [cytoplasm] + Phosphate [cytoplasm] + L-Cysteine [periplasm] | several | 3.6.3.21 | (cydD) and (cydC) | -
L-cysteine uptake via ABC system (periplasm) | ATP [cytoplasm] + H2O [cytoplasm] + L-Cysteine [periplasm] => ADP [cytoplasm] + H+ [cytoplasm] + Phosphate [cytoplasm] + L-Cysteine [cytoplasm] | several | 3.6.3.21 | - | -
L-cysteine export via facilitated transport | L-Cysteine [cytoplasm] => L-Cysteine [periplasm] | several | - | (eamB) or (eamA) | -
formate transport via proton symport (uptake only, periplasm) | H+ [periplasm] + Formate [periplasm] => H+ [cytoplasm] + Formate [cytoplasm] | several | - | (focA) or (focB) | -
formate transport via diffusion (cytoplasm to periplasm) | Formate [cytoplasm] => Formate [periplasm] | several | - | (focA) or (focB) | -
glutathione export via ABC system (cytoplasm to periplasm) | ATP [cytoplasm] + H2O [cytoplasm] + Reduced glutathione [cytoplasm] => ADP [cytoplasm] + H+ [cytoplasm] + Phosphate [cytoplasm] + Reduced glutathione [periplasm] | several | - | (cydD) and (cydC) | -
Reduced glutathione via ABC system (periplasm) | ATP [cytoplasm] + H2O [cytoplasm] + Reduced glutathione [periplasm] => ADP [cytoplasm] + H+ [cytoplasm] + Phosphate [cytoplasm] + Reduced glutathione [cytoplasm] | several | - | (gsiA) and (gsiD) and (gsiC) and (gsiB) | -
Indole transport via proton symport, irreversible (periplasm) | H+ [cytoplasm] + Indole [cytoplasm] => H+ [periplasm] + Indole [periplasm] | several | - | acrE and acrF | -
Indole transport via proton symport, reversible (periplasm) | H+ [periplasm] + Indole [periplasm] <=> H+ [cytoplasm] + Indole [cytoplasm] | several | - | mtr | -
Lactose transport via proton aniport (periplasm) | H+ [periplasm] + Lactose [cytoplasm] => H+ [cytoplasm] + Lactose [periplasm] | several | - | (setB) or (ydeA) or (setA) | -
Lactose transport via proton symport (periplasm) | H+ [periplasm] + Lactose [periplasm] <=> H+ [cytoplasm] + Lactose [cytoplasm] | several | - | lacY | -
melibiose transport in via symport (periplasm) | H+ [periplasm] + Melibiose [periplasm] => H+ [cytoplasm] + Melibiose [cytoplasm] | several | - | melB | -
melibiose transport in via antiport (periplasm) | H+ [periplasm] + Melibiose [cytoplasm] => H+ [cytoplasm] + Melibiose [periplasm] | several | - | ydeA | -
L-threonine transport via ABC system (periplasm) | ATP [cytoplasm] + H2O [cytoplasm] + L-Threonine [periplasm] => ADP [cytoplasm] + H+ [cytoplasm] + Phosphate [cytoplasm] + L-Threonine [cytoplasm] | several | - | (livG) and (livF) and (livH) and (livJ) and (livM) | -
L-threonine efflux transport via proton antiport (periplasm) | H+ [periplasm] + L-Threonine [cytoplasm] => H+ [cytoplasm] + L-Threonine [periplasm] | several | - | (rhtA) or (rhtC) | -
L-threonine reversible transport via proton symport (periplasm) | H+ [periplasm] + L-Threonine [periplasm] <=> H+ [cytoplasm] + L-Threonine [cytoplasm] | several | - | tdcC | -
L-threonine  via sodium symport (periplasm) | Sodium [periplasm] + L-Threonine [periplasm] => Sodium [cytoplasm] + L-Threonine [cytoplasm] | several | - | sstT | -

Subsystem: Transport, Inner Membrane